De Novo Triacylglycerol Biosynthesis TG(20:1(11Z)/16:1(9Z)/22:4(7Z,10Z,13Z,16Z)) (PW173342)

Organism: Rattus norvegicus
Category: Metabolic
Propagated by homology from PW023576

Reactions among these elements
1. Dihydroxyacetone phosphate + NADH => Glycerol 3-phosphate + NAD; catalyst: Glycerol-3-phosphate dehydrogenase [NAD(+)], cytoplasmic
2. Gondoyl-CoA + Glycerol 3-phosphate => Coenzyme A + LysoPA(20:1(11Z)/0:0); catalyst: Glycerol-3-phosphate acyltransferase (Gpat2)
3. LysoPA(20:1(11Z)/0:0) + Palmitoleyl-CoA => Coenzyme A + PA(20:1(11Z)/16:1(9Z)); catalyst: 1-Acyl-sn-glycerol-3-phosphate acyltransferase
4. PA(20:1(11Z)/16:1(9Z)) + Water => DG(20:1(11Z)/16:1(9Z)/0:0) + Phosphate; catalyst: Phosphatidate phosphatase
5. DG(20:1(11Z)/16:1(9Z)/0:0) + Adrenoyl-CoA => TG(20:1(11Z)/16:1(9Z)/22:4(7Z,10Z,13Z,16Z)) + Coenzyme A; catalyst: Diacylglycerol O-acyltransferase

Proteins
Glycerol-3-phosphate dehydrogenase [NAD(+)], cytoplasmic (Gpd1, Q5I0F4)

Metabolites
Adrenoyl-CoA; Coenzyme A; DG(20:1(11Z)/16:1(9Z)/0:0); Dihydroxyacetone phosphate; Glycerol 3-phosphate; Gondoyl-CoA; Hydrogen Ion; LysoPA(20:1(11Z)/0:0); NAD; NADH; PA(20:1(11Z)/16:1(9Z)); Palmitoleyl-CoA; Phosphate; TG(20:1(11Z)/16:1(9Z)/22:4(7Z,10Z,13Z,16Z)); Water

Summary
A triglyceride (TG, triacylglycerol, TAG, or triacylglyceride) is an ester derived from glycerol and three fatty acids. Triglycerides are the main constituents of body fat in humans and other animals, as well as vegetable fat. They are also present in the blood to enable the bidirectional transference of adipose fat and blood glucose from the liver, and are a major component of human skin oils. (Wikipedia) De novo biosynthesis of triglycerides is also known as the phosphatidic acid pathway, and it is mainly associated with the liver and adipose tissue. All membrane-localized enzymes are coloured dark green in the image. First, dihydroxyacetone phosphate (or glycerone phosphate) from glycolysis is used by the cytosolic enzyme glycerol-3-phosphate dehydrogenase [NAD(+)] to synthesize sn-glycerol 3-phosphate. Second, the mitochondrial outer membrane enzyme glycerol-3-phosphate acyltransferase esterifies an acyl-group to the sn-1 position of sn-glycerol 3-phosphate to form 1-acyl-sn-glycerol 3-phosphate (lysophosphatidic acid or LPA). The next three steps are localized to the endoplasmic reticulum membrane. The enzyme 1-acyl-sn-glycerol-3-phosphate acyltransferase converts LPA into phosphatidic acid (1,2-diacyl-sn-glycerol 3-phosphate) by esterifying an acyl-group to the sn-2 position of the glycerol backbone. Next, magnesium-dependent phosphatidate phosphatase catalyzes the conversion of phosphatidic acid into diacylglycerol. Last, the enzyme diacylglycerol O-acyltransferase synthesizes triacylglycerol from diacylglycerol and a fatty acyl-CoA.